One subsystem of YL31 (AGStecher/OMM12-Resource), a genome-scale metabolic model of Flavonifractor plautii: 42 reactions and 6 genes.

1. Succinyl-CoA:acetyl-CoA C-acyltransferase, EC 2.3.1.9, 2.3.1.16
   CoA + 3-Oxoadipyl-CoA => Acetyl-CoA + Succinyl-CoA  (cytosol)
   Genes: QQR04640_1 or QQR07186_1 or QQR07521_1 or QQR07581_1
   KEGG R00829; MetaNetX MNXR94967

2. (S)-3-Hydroxybutanoyl-CoA:NAD+ oxidoreductase, EC 1.1.1.35
   NAD + (S)-3-Hydroxybutyryl-CoA <=> H+ + NADH + Acetoacetyl-CoA  (cytosol)
   Genes: QQR04802_1
   KEGG R01975; MetaNetX MNXR100541

3. 3-Hydroxypropionyl-CoA hydro-lyase, EC 4.2.1.116
   3-Hydroxypropanoyl-CoA <=> H2O + Acrylyl-CoA  (cytosol)
   Genes: QQR04801_1
   KEGG R03045; MetaNetX MNXR100691

4. 3-Hydroxyisopentyl-CoA hydro-lyase, EC 4.2.1.17
   3-Hydroxyisovaleryl-CoA <=> H2O + H+ + Dimethylacryloyl-CoA  (cytosol)
   Genes: QQR04801_1
   KEGG R04137; MetaNetX MNXR97882

5. (S)-3-Hydroxydodecanoyl-CoA hydro-lyase, EC 4.2.1.74
   (S)-3-Hydroxydodecanoyl-CoA <=> H2O + (2E)-Dodecenoyl-CoA  (cytosol)
   Genes: QQR04801_1
   KEGG R04170; MetaNetX MNXR97890

6. (2S,3S)-3-Hydroxy-2-methylbutanoyl-CoA hydro-liase, EC 4.2.1.17
   2-methyl-3-hydroxy-butyryl-CoA <=> H2O + Tiglyl-CoA  (cytosol)
   Genes: QQR04801_1
   KEGG R04204; MetaNetX MNXR97894

7. Enoyl-CoA-hydratase-1, EC 4.2.1.17
   H2O + H+ + Tiglyl-CoA <=> 3-Hydroxy-2-methyl-butyryl-CoA  (cytosol)
   Genes: QQR04801_1

8. (S)-3-Hydroxyisobutyryl-CoA hydro-lyase, EC 4.2.1.17
   H2O + Methacrylyl-CoA <=> (S)-3-Hydroxyisobutyryl-CoA  (cytosol)
   Genes: QQR04801_1
   MetaNetX MNXR97885

9. (S)-3-Hydroxyhexadecanoyl-CoA:NAD+ oxidoreductase, EC 1.1.1.35
   NAD + (S)-3-Hydroxyhexadecanoyl-CoA <=> H+ + NADH + 3-Oxopalmitoyl-CoA  (cytosol)
   Genes: QQR04802_1
   KEGG R04737; MetaNetX MNXR100548

10. (S)-3-Hydroxyhexadecanoyl-CoA hydro-lyase, EC 4.2.1.74
   (S)-3-Hydroxyhexadecanoyl-CoA <=> H2O + (2E)-Hexadecenoyl-CoA  (cytosol)
   Genes: QQR04801_1
   KEGG R04738; MetaNetX MNXR97892

11. (S)-3-Hydroxydodecanoyl-CoA:NAD+ oxidoreductase, EC 1.1.1.35
   NAD + (S)-3-Hydroxydodecanoyl-CoA <=> H+ + NADH + 3-Oxododecanoyl-CoA  (cytosol)
   Genes: QQR04802_1
   KEGG R04741; MetaNetX MNXR100546

12. (S)-Hydroxydecanoyl-CoA:NAD+ oxidoreductase, EC 1.1.1.35
   NAD + (S)-Hydroxydecanoyl-CoA <=> H+ + NADH + 3-Oxodecanoyl-CoA  (cytosol)
   Genes: QQR04802_1
   KEGG R04743; MetaNetX MNXR100545

13. (S)-Hydroxydecanoyl-CoA hydro-lyase, EC 4.2.1.74
   (S)-Hydroxydecanoyl-CoA <=> H2O + (2E)-Decenoyl-CoA  (cytosol)
   Genes: QQR04801_1
   KEGG R04744; MetaNetX MNXR97889

14. (S)-Hydroxyoctanoyl-CoA:NAD+ oxidoreductase, EC 1.1.1.35
   NAD + (S)-Hydroxyoctanoyl-CoA <=> H+ + NADH + 3-Oxooctanoyl-CoA  (cytosol)
   Genes: QQR04802_1
   KEGG R04745; MetaNetX MNXR100544

15. (S)-Hydroxyoctanoyl-CoA hydro-lyase, EC 4.2.1.74
   (S)-Hydroxyoctanoyl-CoA <=> H2O + (2E)-Octenoyl-CoA  (cytosol)
   Genes: QQR04801_1
   KEGG R04746; MetaNetX MNXR97888

16. (S)-Hydroxyhexanoyl-CoA:NAD+ oxidoreductase, EC 1.1.1.35
   NAD + (S)-Hydroxyhexanoyl-CoA <=> H+ + NADH + 3-Oxohexanoyl-CoA  (cytosol)
   Genes: QQR04802_1
   KEGG R04748; MetaNetX MNXR100543

17. (S)-Hydroxyhexanoyl-CoA hydro-lyase, EC 4.2.1.74
   (S)-Hydroxyhexanoyl-CoA <=> H2O + (2E)-Hexenoyl-CoA  (cytosol)
   Genes: QQR04801_1
   KEGG R04749; MetaNetX MNXR97886

18. 3alpha,7alpha,24-trihydroxy-5beta-cholestanoyl-CoA:NAD+ oxidoreductase, EC 1.1.1.35
   NAD + 3alpha,7alpha,24-Trihydroxy-5beta-cholestanoyl-CoA <=> H+ + NADH + 3alpha,7alpha-Dihydroxy-5beta-24-oxocholestanoyl-CoA  (cytosol)
   Genes: QQR04802_1
   KEGG R04810; MetaNetX MNXR109134

19. 3alpha,7alpha,12alpha,24-tetrahydroxy-5beta-cholestanoyl-CoA:NAD+ oxidoreductase, EC 1.1.1.35
   NAD + 3alpha,7alpha,12alpha,24-Tetrahydroxy-5beta-cholestanoyl-CoA <=> H+ + NADH + 3alpha,7alpha,12alpha-Trihydroxy-5beta-24-oxocholestanoyl-CoA  (cytosol)
   Genes: QQR04802_1
   KEGG R04812; MetaNetX MNXR109136

20. 3alpha,7alpha,12alpha,24-tetrahydroxy-5beta-cholestanoyl-CoA:NAD+ oxidoreductase, EC 1.1.1.35
   NAD + (24R,25R)-3alpha,7alpha,12alpha,24-Tetrahydroxy-5beta-cholestan-26- oyl-CoA <=> H+ + NADH + 3alpha,7alpha,12alpha-Trihydroxy-5beta-24-oxocholestanoyl-CoA  (cytosol)
   Genes: QQR04802_1

21. (3S)-3-Hydroxyacyl-CoA:NAD+ oxidoreductase, EC 1.1.1.35
   NAD + (Hydroxymethylphenyl)succinyl-CoA <=> H+ + NADH + Benzoylsuccinyl-CoA  (cytosol)
   Genes: QQR04802_1
   KEGG R05575; MetaNetX MNXR109693

22. cis-2-Methyl-5-isopropylhexa-2,5-dienoyl-CoA hydro-lyase, EC 4.2.1.17
   H2O + cis-2-Methyl-5-isopropylhexa-2,5-dienoyl-CoA <=> 3-Hydroxy-2,6-dimethyl-5-methylene-heptanoyl-CoA  (cytosol)
   Genes: QQR04801_1
   KEGG R06411; MetaNetX MNXR110228

23. trans-2-Methyl-5-isopropylhexa-2,5-dienoyl-CoA hydro-lyase, EC 4.2.1.17
   H2O + trans-2-Methyl-5-isopropylhexa-2,5-dienoyl-CoA <=> 3-Hydroxy-2,6-dimethyl-5-methylene-heptanoyl-CoA  (cytosol)
   Genes: QQR04801_1
   KEGG R06412; MetaNetX MNXR110229

24. (S)-3-hydroxyacyl-CoA:NAD+ oxidoreductase, EC 1.1.1.35
   H+ + NADH + 3-Oxoadipyl-CoA => NAD + (3S)-3-Hydroxyadipyl-CoA  (cytosol)
   Genes: QQR04802_1
   KEGG R06941; MetaNetX MNXR100555

25. (3S)-3-hydroxyacyl-CoA hydro-lyase, EC 4.2.1.17
   H2O + 5-Carboxy-2-pentenoyl-CoA <=> H+ + (3S)-3-Hydroxyadipyl-CoA  (cytosol)
   Genes: QQR04801_1
   MetaNetX MNXR110666

26. (3S)-3-Hydroxyacyl-CoA:NAD+ oxidoreductase, EC 1.1.1.35
   NAD + (S)-3-Hydroxyacyl-CoA <=> H+ + NADH + 3-Oxoacyl-CoA  (cytosol)
   Genes: QQR04802_1
   KEGG R01778; MetaNetX MNXR100551

27. (3S)-3-Hydroxyacyl-CoA hydro-lyase, EC 4.2.1.74
   (S)-3-Hydroxyacyl-CoA <=> H2O + trans-2-Enoyl-CoA  (cytosol)
   Genes: QQR04801_1
   KEGG R02685; MetaNetX MNXR107667

28. (3R)-3-Hydroxyacyl-CoA hydro-lyase, EC 4.2.1.17
   (R)-3-Hydroxyacyl-CoA <=> H2O + cis-2,3-Dehydroacyl-CoA  (cytosol)
   Genes: QQR04801_1
   KEGG R03224; MetaNetX MNXR108030

29. (S)-3-Hydroxytetradecanoyl-CoA:NAD+ oxidoreductase, EC 1.1.1.35
   H+ + NADH + 3-Oxotetradecanoyl-CoA => NAD + (S)-3-Hydroxytetradecanoyl-CoA  (cytosol)
   Genes: QQR04802_1
   KEGG R04739; MetaNetX MNXR100547

30. (S)-3-Hydroxytetradecanoyl-CoA hydro-lyase, EC 4.2.1.74
   (S)-3-Hydroxytetradecanoyl-CoA <=> H2O + (2E)-Tetradecenoyl-CoA  (cytosol)
   Genes: QQR04801_1
   KEGG R04740; MetaNetX MNXR97891

31. rxn07679, EC 4.2.1.74
   3-Hydroxy-OPC8-CoA <=> H2O + trans-2-Enoyl-OPC8-CoA  (cytosol)
   Genes: QQR04801_1
   KEGG R07889; MetaNetX MNXR111472

32. rxn07680, EC 1.1.1.35
   NAD + 3-Hydroxy-OPC8-CoA <=> H+ + NADH + 3-Oxo-OPC8-CoA  (cytosol)
   Genes: QQR04802_1
   KEGG R07890; MetaNetX MNXR111473

33. rxn07683, EC 4.2.1.74
   3-Hydroxy-OPC6-CoA <=> H2O + trans-2-Enoyl-OPC6-CoA  (cytosol)
   Genes: QQR04801_1
   KEGG R07893; MetaNetX MNXR111476

34. rxn07684, EC 1.1.1.35
   NAD + 3-Hydroxy-OPC6-CoA <=> H+ + NADH + 3-Oxo-OPC6-CoA  (cytosol)
   Genes: QQR04802_1
   KEGG R07894; MetaNetX MNXR111477

35. rxn07687, EC 4.2.1.74
   3-Hydroxy-OPC4-CoA <=> H2O + trans-2-Enoyl-OPC4-CoA  (cytosol)
   Genes: QQR04801_1
   KEGG R07897; MetaNetX MNXR111480

36. rxn07688, EC 1.1.1.35
   NAD + 3-Hydroxy-OPC4-CoA <=> H+ + NADH + 3-Oxo-OPC4-CoA  (cytosol)
   Genes: QQR04802_1
   KEGG R07898; MetaNetX MNXR111481

37. 3-hydroxy-5-methylhex-4-enoyl-CoA hydro-lyase, EC 4.2.1.17
   H2O + (2E)-5-Methylhexa-2,4-dienoyl-CoA <=> 3-Hydroxy-5-methylhex-4-enoyl-CoA  (cytosol)
   Genes: QQR04801_1
   KEGG R08093; MetaNetX MNXR111672

38. 3-hydroxy-5-methylhex-4-enoyl-CoA:NAD+ oxidoreductase, EC 1.1.1.35
   NAD + 3-Hydroxy-5-methylhex-4-enoyl-CoA <=> H+ + NADH + 5-Methyl-3-oxo-4-hexenoyl-CoA  (cytosol)
   Genes: QQR04802_1
   KEGG R08094; MetaNetX MNXR111673

39. 3-hydroxyacyl-CoA dehydratase (3-hydroxyoctadecanoyl-CoA), EC 4.2.1.17
   (S)-3-Hydroxyoctadecanoyl-CoA <=> H2O + (2E)-Octadecenoyl-CoA  (cytosol)
   Genes: QQR04801_1

40. 3-hydroxyacyl-CoA dehydrogenase (3-oxooctadecanoyl-CoA), EC 1.1.1.35
   NAD + (S)-3-Hydroxyoctadecanoyl-CoA => H+ + NADH + 3-Oxostearoyl-CoA  (cytosol)
   Genes: QQR04802_1

41. Enoyl-CoA hydratase, EC 4.2.1.17
   H2O + H+ + Methacrylyl-CoA <=> 3-Hydroxyisobutyryl-CoA  (cytosol)
   Genes: QQR04801_1

42. 3-Hydroxy-2-methylpropanoate:NAD+ oxidoreductase, EC 1.1.1.35
   NAD + (2R)-3-hydroxy-2-methylpropanoate <=> H+ + NADH + (2S)-2-methyl-3-oxopropanoate  (cytosol)
   Genes: QQR04802_1

Genes: QQR04640_1, QQR07186_1, QQR07521_1, QQR07581_1, QQR04802_1, QQR04801_1

Subsystem: phenylacetate degradation I (aerobic)